# Cardiolipin Biosynthesis CL(15:0/19:0/19:0/24:0) (SMP0222032, PW223725)

Organism: Homo sapiens
Category: Metabolite Pathway / Metabolic

## Summary
Cardiolipin (CL) is an important component of the inner mitochondrial membrane where it constitutes about 20% of the total lipid composition. It is essential for the optimal function of numerous enzymes that are involved in mitochondrial energy metabolism (Wikipedia). Cardiolipin biosynthesis occurs mainly in the mitochondria, but there also exists an alternative synthesis route for CDP-diacylglycerol that takes place in the endoplasmic reticulum. This second route may supplement this pathway. All membrane-localized enzymes are coloured dark green in the image. First, dihydroxyacetone phosphate (or glycerone phosphate) from glycolysis is used by the cytosolic enzyme glycerol-3-phosphate dehydrogenase [NAD(+)] to synthesize sn-glycerol 3-phosphate. Second, the mitochondrial outer membrane enzyme glycerol-3-phosphate acyltransferase esterifies an acyl-group to the sn-1 position of sn-glycerol 3-phosphate to form 1-acyl-sn-glycerol 3-phosphate (lysophosphatidic acid or LPA). Third, the enzyme 1-acyl-sn-glycerol-3-phosphate acyltransferase converts LPA into phosphatidic acid (PA or 1,2-diacyl-sn-glycerol 3-phosphate) by esterifying an acyl-group to the sn-2 position of the glycerol backbone. PA is then transferred to the inner mitochondrial membrane to continue cardiolipin synthesis. Fourth, magnesium-dependent phosphatidate cytidylyltransferase catalyzes the conversion of PA into CDP-diacylglycerol. Fifth, CDP-diacylglycerol--glycerol-3-phosphate 3-phosphatidyltransferase synthesizes phosphatidylglycerophosphate (PGP). Sixth, phosphatidylglycerophosphatase and protein-tyrosine phosphatase dephosphorylates PGP to form phosphatidylglycerol (PG). Last, cardiolipin synthase catalyzes the synthesis of cardiolipin by transferring a phosphatidyl group from a second CDP-diacylglycerol to PG. It requires a divalent metal cation cofactor.

## Reactions among these elements
1. Dihydroxyacetone phosphate + NADH => Glycerol 3-phosphate + NAD; catalysed by Glycerol-3-phosphate dehydrogenase [NAD(+)], cytoplasmic (GPD1)
2. CDP-DG(15:0/15:0) + Glycerol 3-phosphate => PGP(15:0/15:0) + Cytidine monophosphate; catalysed by CDP-diacylglycerol--glycerol-3-phosphate 3-phosphatidyltransferase, mitochondrial

## Proteins
Glycerol-3-phosphate dehydrogenase [NAD(+)], cytoplasmic (GPD1, P21695); 1-Acyl-sn-glycerol-3-phosphate acyltransferase epsilon (AGPAT5, Q9NUQ2); Phosphatidate cytidylyltransferase 2 (CDS2, O95674); CDP-diacylglycerol--glycerol-3-phosphate 3-phosphatidyltransferase, mitochondrial (PGS1, Q32NB8); Phosphatidylglycerophosphatase and protein-tyrosine phosphatase 1 (PTPMT1, Q8WUK0); Cardiolipin synthase (CRLS1, Q9UJA2); Glycerol-3-phosphate acyltransferase

## Genes in the diagram
GPAM

## Metabolites
CDP-DG(15:0/15:0); Coenzyme A; Cytidine monophosphate; Cytidine triphosphate; Dihydroxyacetone phosphate; Glycerol 3-phosphate; Hydrogen Ion; LysoPA(15:0/0:0); NAD; NADH; Oleoyl-CoA; PA(15:0/15:0); PG(16:0/16:0); PGP(15:0/15:0); Phosphate; Pyrophosphate; Tetradecanoyl-CoA ; Water

## References
PMID 16678169, PMID 21173190, PMID 22409430, PMID 16460752, PMID 24549054, PMID 7772607, PMID 14702039, PMID 17974005